Escherichia coli str. K-12 substr. MG1655 merged with RP_model_1_1 (brsynth/rptools): seed:Glyoxylate bypass/AcetylCoA and Oxaloacetate to Succinate and Glyoxylate
Organism: Escherichia coli K-12
5 reactions and 5 genes.
The model file names no subsystems; reactions are grouped by the subsystem or pathway that their identifiers have in BiGG, VMH, KEGG or MetaCyc, so a group may be only a fragment of its pathway.

1. R29CE564, EC 1.1.1.299, 1.1.1.37
   H(+) + NADH + oxaloacetate <-> NAD(+) + (S)-malate  (cytoplasm)
   Genes: MDH_ECOLI

2. RFA5C4F15, EC 2.3.3.1, 2.3.3.16, 2.3.3.3
   H2O + acetyl-CoA + oxaloacetate -> H(+) + CoA + citrate  (cytoplasm)
   Genes: CISY_ECOLI

3. RCB2584A5, EC 4.2.1.3
   citrate <-> H2O + cis-aconitate  (cytoplasm)
   Genes: ACNA_ECOLI or ACNB_ECOLI

4. R79C39036, EC 4.2.1.3
   H2O + cis-aconitate <-> isocitrate  (cytoplasm)
   Genes: ACNA_ECOLI or ACNB_ECOLI

5. RC196FD81, EC 4.1.3.1
   isocitrate -> succinate + glyoxylate  (cytoplasm)
   Genes: ACEA_ECOLI